Path2Models BMID000000141313: Aminobenzoate degradation
Organism: Xanthomonas oryzae pv. oryzae (strain MAFF 311018)
15 reactions and 17 genes.
The model assigns no subsystems; reactions are grouped by the KEGG pathway of their KEGG reaction, so a group may be only a fragment of its pathway. Arrows are two-way because the pipeline did not curate directions.

- H2O + crotonoyl-CoA(4-) ⇌ (S)-3-hydroxybutanoyl-CoA(4-) in the intracellular. (S)-3-Hydroxybutanoyl-CoA hydro-lyase (EC 4.2.1.-, 4.2.1.116, 4.2.1.17, 4.2.1.55), encoded by XOO_1744 or XOO_2323 or MetaCyc_GIX9_1767_MONOMER or MetaCyc_GIX9_2358_MONOMER or MetaCyc_GIX9_2792_MONOMER.
- H2O + 4-nitrophenyl phosphate ⇌ H(+) + 4-nitrophenolate + phosphate in the intracellular. 4-Nitrophenyl phosphate phosphohydrolase (EC 3.1.3.1, 3.1.3.2, 3.1.3.41), encoded by XOO_3119 or XOO_4290 or XOO_4291 or XOO_0225 or XOO_3574 or XOO_4367.
- H2O + Benzoyl phosphate ⇌ 2 H(+) + benzoate + phosphate in the intracellular. Benzoyl phosphate phosphohydrolase (EC 3.6.1.7), encoded by XOO_3415.
- 2 H(+) + (1E)-4-oxobut-1-ene-1,2,4-tricarboxylate ⇌ dioxygen + gallate in the intracellular. Gallate:oxygen 4,5-oxidoreductase (decyclizing) (EC 1.13.11.57, 1.13.11.8), encoded by XOO_3524 or XOO_3525.
- H(+) + 4-Carboxy-2-hydroxymuconate semialdehyde ⇌ 3,4-dihydroxybenzoate + dioxygen in the intracellular. Protocatechuate:oxygen 4,5-oxidoreductase (decyclizing) (EC 1.13.11.8), encoded by XOO_3524 or XOO_3525 or MetaCyc_GIX9_3582_MONOMER.
- 3 H(+) + NADH(2-) + anthranilate + dioxygen ⇌ CO(2) + NH4(+) + catechol + NAD(+) in the intracellular. Anthranilate,NADH:oxygen oxidoreductase (1,2-hydroxylating, deaminating, decarboxylating) (EC 1.14.12.1), encoded by XOO_1283.
- 3 H(+) + anthranilate + dioxygen + NADPH ⇌ CO(2) + NH4(+) + catechol + NADP(+) in the intracellular. Anthranilate,NADPH:oxygen oxidoreductase (1,2-hydroxylating, deaminating, decarboxylating) (EC 1.14.12.1), encoded by XOO_1283.
- H(+) + phenol + dioxygen + NADPH ⇌ catechol + H2O + NADP(+) in the intracellular. phenol,NADPH:oxogen oxidoreductase (2-hydroxylating) (EC 1.14.13.7), encoded by MetaCyc_GIX9_349_MONOMER.
- H2O + 2-hydroxylaminobenzoate + 2 NADP(+) ⇌ 2 H(+) + 2 NADPH + 2-nitrobenzoate in the intracellular. R07727 (EC 1.7.1.-), no gene assigned.
- H(+) + 2-oxo-2H-pyran-4,6-dicarboxylate + NADPH ⇌ 4-carboxy-2-hydroxymuconate semialdehyde hemiacetal + NADP(+) in the intracellular. 4-carboxy-2-hydroxymuconate semialdehyde hemiacetal:NADP+ 2-oxidoreductase (EC 1.1.1.312, 1.2.1.45), no gene assigned.
- 4-carboxy-2-hydroxymuconate semialdehyde hemiacetal ⇌ 4-Carboxy-2-hydroxymuconate semialdehyde in the intracellular. 2-Hydroxy-2-hydropyrone-4,6-dicarboxylate lyase (decyclizing) (EC 5.5.1.1), no gene assigned.
- H(+) + 2-oxo-2H-pyran-4,6-dicarboxylate + methanol ⇌ 3-O-methylgallate + dioxygen in the intracellular. 3-O-Methylgallate:oxygen 4,5-oxidoreductase (decyclizing) (EC 1.13.11.-, 1.13.11.8), encoded by XOO_3524 or XOO_3525.
- H(+) + 4-carboxy-2-hydroxy-6-methoxy-6-oxohexa-2,4-dienoate ⇌ 3-O-methylgallate + dioxygen in the intracellular. 3-O-methylgallate:oxygen 3,4-oxidoreductase (decyclizing) (EC 1.13.11.-, 1.13.11.8), encoded by XOO_3524 or XOO_3525.
- 3-hydroxyanthranilate ⇌ 2-hydroxylaminobenzoate in the intracellular. R07730 (EC 5.4.99.-), no gene assigned.
- H(+) + (1E)-4-oxobut-1-ene-1,2,4-tricarboxylate ⇌ 2-oxo-2H-pyran-4,6-dicarboxylate + H2O in the intracellular. 2-pyrone-4,6-dicarboxylate lactonohydrolase (EC 3.1.1.57), no gene assigned.

Genes: XOO_1744, XOO_2323, MetaCyc_GIX9_1767_MONOMER, MetaCyc_GIX9_2358_MONOMER, MetaCyc_GIX9_2792_MONOMER, XOO_3524, XOO_3525, MetaCyc_GIX9_3582_MONOMER, XOO_3119, XOO_4290, XOO_4291, XOO_0225, XOO_3574, XOO_4367, XOO_1283, XOO_3415, MetaCyc_GIX9_349_MONOMER